One carbon pool by folate in Chlamydia pneumoniae CWL029
Subsystem of KBase model GCF_000008745.1, a genome-scale metabolic model of Chlamydia pneumoniae CWL029. It holds 6 reactions and 3 genes.
The model file names no subsystems; reactions are grouped by the subsystem or pathway that their identifiers have in BiGG, VMH, KEGG or MetaCyc, so a group may be only a fragment of its pathway.

reaction | equation | compartment | EC | gene rule | PMID
rxn00907_c0: 5,10-methylenetetrahydrofolate:NADP+ oxidoreductase | NADP + 5-10-Methylenetetrahydrofolate ⇌ NADPH + 5-10-Methenyltetrahydrofolate | cytosol | 1.5.1.5 | CPn0335 | -
rxn01211_c0: 5,10-Methenyltetrahydrofolate 5-hydrolase(decyclizing) | H2O + 5-10-Methenyltetrahydrofolate ⇌ H+ + 10-Formyltetrahydrofolate | cytosol | 3.5.4.9 | CPn0335 | -
rxn01653_c0: 5-Formyltetrahydrofolate cyclo-ligase (ADP-forming) | ATP + 5-Formyltetrahydrofolate → ADP + Phosphate + 5-10-Methenyltetrahydrofolate | cytosol | 6.3.3.2 | CPn0763 | -
rxn00686_c0: 5,6,7,8-Tetrahydrofolate:NADP+ oxidoreductase | NADP + Tetrahydrofolate ⇌ NADPH + H+ + Dihydrofolate | cytosol | 1.5.1.3 | CPn0759 | -
rxn01602_c0: Dihydrofolate:NADP+ oxidoreductase | NADP + Dihydrofolate ⇌ NADPH + H+ + Folate | cytosol | 1.5.1.3 | CPn0759 | -
rxn04954_c0: 5-methyltetrahydrofolate:NAD+ oxidoreductase | NADH + H+ + 5-10-Methylenetetrahydrofolate → NAD + 5-Methyltetrahydrofolate | cytosol | 1.5.1.20 | - | -

Genes: CPn0335, CPn0763, CPn0759